# Glycolysis / Gluconeogenesis - Sphingorhabdus sp. M41
KEGG pathway sphg00010
Organism: Sphingorhabdus sp. M41 (Prokaryotes > Bacteria > Alphaproteobacteria > Sphingorhabdus)
The steps and any description are KEGG's general ones. This genome's genes are matched to them by orthology.
Class: Metabolism > Carbohydrate metabolism

Glycolysis is the process of converting glucose into pyruvate and generating small amounts of ATP (energy) and NADH (reducing power). It is a central pathway that produces important precursor metabolites: six-carbon compounds of glucose-6P and fructose-6P and three-carbon compounds of glycerone-P, glyceraldehyde-3P, glycerate-3P, phosphoenolpyruvate, and pyruvate. Acetyl-CoA, another important precursor metabolite, is produced by oxidative decarboxylation of pyruvate. When the enzyme genes of this pathway are examined in completely sequenced genomes, the reaction steps of three-carbon compounds from glycerone-P to pyruvate form a conserved core module, which is found in almost all organisms and which sometimes contains operon structures in bacterial genomes. Gluconeogenesis is a synthesis pathway of glucose from noncarbohydrate precursors. It is essentially a reversal of glycolysis with minor variations of alternative paths.

Gluconeogenesis, oxaloacetate => fructose-6P (module M00003, complete in this genome):
1) Oxaloacetate => Phosphoenolpyruvate. ATP + Oxaloacetate <=> ADP + Phosphoenolpyruvate + CO2 (R00341, EC 4.1.1.49). Catalysed by phosphoenolpyruvate carboxykinase (ATP): AZE99_06935.
2) Phosphoenolpyruvate <=> 2-Phospho-D-glycerate. 2-Phospho-D-glycerate <=> Phosphoenolpyruvate + H2O (R00658, EC 4.2.1.11). Catalysed by enolase 1/2/3: eno (AZE99_06575).
3) 2-Phospho-D-glycerate <=> 3-Phospho-D-glycerate (R01518, EC 5.4.2.11). Catalysed by 2,3-bisphosphoglycerate-dependent phosphoglycerate mutase: gpmA (AZE99_03675).
4) 3-Phospho-D-glycerate <=> 3-Phospho-D-glyceroyl phosphate. ATP + 3-Phospho-D-glycerate <=> ADP + 3-Phospho-D-glyceroyl phosphate (R01512, EC 2.7.2.3). Catalysed by phosphoglycerate kinase: pgk (AZE99_06065).
5) 3-Phospho-D-glyceroyl phosphate <=> D-Glyceraldehyde 3-phosphate. D-Glyceraldehyde 3-phosphate + Orthophosphate + NAD+ <=> 3-Phospho-D-glyceroyl phosphate + NADH + H+ (R01061, EC 1.2.1.12). Catalysed by glyceraldehyde 3-phosphate dehydrogenase (phosphorylating): gapA (AZE99_06060).
6) D-Glyceraldehyde 3-phosphate <=> Glycerone phosphate (R01015, EC 5.3.1.1). Catalysed by triosephosphate isomerase (TIM): AZE99_06290.
7) Glycerone phosphate + D-Glyceraldehyde 3-phosphate <=> D-Fructose 1,6-bisphosphate. D-Fructose 1,6-bisphosphate <=> Glycerone phosphate + D-Glyceraldehyde 3-phosphate (R01068, EC 4.1.2.13). Catalysed by fructose-bisphosphate aldolase, class I: AZE99_06070.
8) D-Fructose 1,6-bisphosphate => D-Fructose 6-phosphate. D-Fructose 1,6-bisphosphate + H2O <=> D-Fructose 6-phosphate + Orthophosphate (R00762, EC 3.1.3.11). Catalysed by fructose-1,6-bisphosphatase II / sedoheptulose-1,7-bisphosphatase: glpX (AZE99_13510).

Pyruvate oxidation, pyruvate => acetyl-CoA (module M00307, complete in this genome):
1) Pyruvate + Thiamin diphosphate => 2-(alpha-Hydroxyethyl)thiamine diphosphate. Pyruvate + Thiamin diphosphate <=> 2-(alpha-Hydroxyethyl)thiamine diphosphate + CO2 (R00014, EC 1.2.4.1). Catalysed by pyruvate dehydrogenase E1 component subunit alpha: AZE99_06585, AZE99_07925; pyruvate dehydrogenase E1 component subunit beta: AZE99_06590, AZE99_07920.
2) 2-(alpha-Hydroxyethyl)thiamine diphosphate + Enzyme N6-(lipoyl)lysine <=> [Dihydrolipoyllysine-residue acetyltransferase] S-acetyldihydrolipoyllysine + Thiamin diphosphate (R03270, EC 1.2.4.1). Catalysed by pyruvate dehydrogenase E1 component subunit alpha: AZE99_06585, AZE99_07925; pyruvate dehydrogenase E1 component subunit beta: AZE99_06590, AZE99_07920.
3) [Dihydrolipoyllysine-residue acetyltransferase] S-acetyldihydrolipoyllysine <=> Acetyl-CoA + Enzyme N6-(dihydrolipoyl)lysine. Acetyl-CoA + Enzyme N6-(dihydrolipoyl)lysine <=> CoA + [Dihydrolipoyllysine-residue acetyltransferase] S-acetyldihydrolipoyllysine (R02569, EC 2.3.1.12). Catalysed by pyruvate dehydrogenase E2 component (dihydrolipoyllysine-residue acetyltransferase): AZE99_07785, AZE99_07915.
Alternative to steps 1-3: Pyruvate => Acetyl-CoA. Pyruvate + CoA + NAD+ <=> Acetyl-CoA + CO2 + NADH + H+ (R00209, EC 1.2.1.104). Catalysed by pyruvate dehydrogenase E1 component subunit alpha: AZE99_06585, AZE99_07925; pyruvate dehydrogenase E1 component subunit beta: AZE99_06590, AZE99_07920; dihydrolipoyl dehydrogenase: AZE99_01220, AZE99_07015, AZE99_07795; pyruvate dehydrogenase E2 component (dihydrolipoyllysine-residue acetyltransferase): AZE99_07785, AZE99_07915. Alternatively: 2 Reduced ferredoxin + Acetyl-CoA + CO2 + 2 H+ <=> 2 Oxidized ferredoxin + Pyruvate + CoA (R01196, EC 1.2.7.11). Catalysed by 2-oxoglutarate/2-oxoacid ferredoxin oxidoreductase subunit alpha: AZE99_05565; 2-oxoglutarate/2-oxoacid ferredoxin oxidoreductase subunit beta: AZE99_05570.
4) Enzyme N6-(dihydrolipoyl)lysine <=> Enzyme N6-(lipoyl)lysine. Enzyme N6-(dihydrolipoyl)lysine + NAD+ <=> Enzyme N6-(lipoyl)lysine + NADH + H+ (R07618, EC 1.8.1.4). Catalysed by dihydrolipoyl dehydrogenase: AZE99_01220, AZE99_07015, AZE99_07795.

Glycolysis (Embden-Meyerhof pathway), glucose => pyruvate (module M00001, partly present):
1) alpha-D-Glucose => alpha-D-Glucose 6-phosphate. Reaction R01786 or R02189 or R09085. No gene is listed for this step.
2) alpha-D-Glucose 6-phosphate <=> D-Fructose 6-phosphate (R13199, EC 5.3.1.9). Catalysed by glucose-6-phosphate isomerase: AZE99_07690.
3) D-Fructose 6-phosphate => D-Fructose 1,6-bisphosphate. ATP + D-Fructose 6-phosphate <=> ADP + D-Fructose 1,6-bisphosphate (R00756, EC 2.7.1.11). Catalysed by ATP-dependent phosphofructokinase / diphosphate-dependent phosphofructokinase: AZE99_05755.
4) D-Fructose 1,6-bisphosphate <=> Glycerone phosphate + D-Glyceraldehyde 3-phosphate. Reaction R01068 (AZE99_06070), as in step 7 of module M00003.
5) Glycerone phosphate <=> D-Glyceraldehyde 3-phosphate. Reaction R01015 (AZE99_06290), as in step 6 of module M00003.
6) D-Glyceraldehyde 3-phosphate <=> 3-Phospho-D-glyceroyl phosphate. Reaction R01061 (gapA), as in step 5 of module M00003.
7) 3-Phospho-D-glyceroyl phosphate <=> 3-Phospho-D-glycerate. Reaction R01512 (pgk), as in step 4 of module M00003.
8) 3-Phospho-D-glycerate <=> 2-Phospho-D-glycerate. Reaction R01518 (gpmA), as in step 3 of module M00003.
9) 2-Phospho-D-glycerate <=> Phosphoenolpyruvate. Reaction R00658 (eno), as in step 2 of module M00003.
10) Phosphoenolpyruvate => Pyruvate. ATP + Pyruvate <=> ADP + Phosphoenolpyruvate (R00200, EC 2.7.1.40). Catalysed by pyruvate kinase: AZE99_01060.

Further reactions:
alpha-D-Glucose 6-phosphate <=> beta-D-Glucose 6-phosphate (R02739, EC 5.3.1.9). Catalysed by glucose-6-phosphate isomerase: AZE99_07690.
alpha-D-Glucose 6-phosphate <=> beta-D-Fructose 6-phosphate (R02740, EC 5.3.1.9). Catalysed by glucose-6-phosphate isomerase: AZE99_07690.
D-Fructose 6-phosphate <=> D-Fructose 1,6-bisphosphate. Diphosphate + D-Fructose 6-phosphate <=> Orthophosphate + D-Fructose 1,6-bisphosphate (R00764, EC 2.7.1.90). Catalysed by ATP-dependent phosphofructokinase / diphosphate-dependent phosphofructokinase: AZE99_05755.
Pyruvate <=> Phosphoenolpyruvate. ATP + Pyruvate + H2O <=> AMP + Phosphoenolpyruvate + Orthophosphate (R00199, EC 2.7.9.2). Catalysed by pyruvate, water dikinase: AZE99_07995.
Pyruvate <=> Phosphoenolpyruvate. ATP + Pyruvate + Orthophosphate <=> AMP + Phosphoenolpyruvate + Diphosphate (R00206, EC 2.7.9.1). Catalysed by pyruvate, orthophosphate dikinase: AZE99_07120.
Acetate => Acetyl-CoA. ATP + Acetate + CoA <=> AMP + Diphosphate + Acetyl-CoA (R00235, EC 6.2.1.1). Catalysed by acetyl-CoA synthetase: AZE99_00685, AZE99_07930, AZE99_13690.
Acetaldehyde <=> Acetate. Acetaldehyde + NAD+ + H2O <=> Acetate + NADH + H+ (R00710, EC 1.2.1.3). Catalysed by aldehyde dehydrogenase (NAD+): AZE99_02450, AZE99_00710, AZE99_00795, AZE99_14660, AZE99_04640.
Ethanol <=> Acetaldehyde. Ethanol + NAD+ <=> Acetaldehyde + NADH + H+ (R00754, EC 1.1.1.1). Catalysed by S-(hydroxymethyl)glutathione dehydrogenase / alcohol dehydrogenase: AZE99_04395, AZE99_04780; alcohol dehydrogenase, propanol-preferring: AZE99_07990.

Modules complete in this genome:
Glycolysis, core module involving three-carbon compounds (M00002)
Gluconeogenesis, oxaloacetate => fructose-6P (M00003)
Pyruvate oxidation, pyruvate => acetyl-CoA (M00307)
